Lactobacillus plantarum strain CIF17AN2 (Tjmoutinho/Lactobacillus): Reactions with no subsystem (part 2 of 2)
Organism: Lactiplantibacillus plantarum
286 reactions and 246 genes.

143. 12-methyl-trans-tetra-dec-2-enoyl-ACP:NAD+ oxidoreductase (A-specific), EC 1.3.1.0
   NADH + H+ + 12-methyl-trans-tetra-dec-2-enoyl-ACP => NAD + 12-methyl-tetra-decanoyl-ACP  (cytosol)
   Genes: 1590_._344_._peg_._1021

144. 12-methyl-tetra-decanoyl-ACP:malonyl-[acyl-carrier-protein] C-acyltransferase (decarboxylating), EC 2.3.1.0
   Malonyl-acyl-carrierprotein- + 12-methyl-tetra-decanoyl-ACP => CO2 + ACP + 14-methyl-3-oxo-hexa-decanoyl-ACP  (cytosol)
   Genes: (1590_._344_._peg_._1011 or 1590_._344_._peg_._2253) and 1590_._344_._peg_._1015

145. 14-methyl-3-oxo-hexa-decanoyl-ACP:NADP+ oxidoreductase, EC 1.1.1.0
   NADPH + H+ + 14-methyl-3-oxo-hexa-decanoyl-ACP => NADP + 14-methyl-3-hydroxy-hexa-decanoyl-ACP  (cytosol)

146. 14-methyl-3-hydroxy-hexa-decanoyl-ACP hydro-lyase, EC 4.2.1.0
   14-methyl-3-hydroxy-hexa-decanoyl-ACP => H2O + 14-methyl-trans-hexa-dec-2-enoyl-ACP  (cytosol)

147. 14-methyl-trans-hexa-dec-2-enoyl-ACP:NAD+ oxidoreductase (A-specific), EC 1.3.1.0
   NADH + H+ + 14-methyl-trans-hexa-dec-2-enoyl-ACP => NAD + 14-methyl-hexa-decanoyl-ACP  (cytosol)
   Genes: 1590_._344_._peg_._1021

148. DNA replication
   => DNA replication  (cytosol)
   Genes: (1590_._344_._peg_._2311 or 1590_._344_._peg_._46) and 1590_._344_._peg_._1194 and 1590_._344_._peg_._1508 and 1590_._344_._peg_._1601 and 1590_._344_._peg_._2192 and 1590_._344_._peg_._2199 and 1590_._344_._peg_._48 and 1590_._344_._peg_._49 and 1590_._344_._peg_._52 and 1590_._344_._peg_._53 and 1590_._344_._peg_._644 and 1590_._344_._peg_._651 and 1590_._344_._peg_._652 and 1590_._344_._peg_._661 and 1590_._344_._peg_._684 and 1590_._344_._peg_._691 and 1590_._344_._peg_._692 and 1590_._344_._peg_._965 and 1590_._344_._peg_._980

149. ATP:guanidinoethyyl-methyl-phosphate phosphotransferase, EC 2.7.3.7
   ATP + Guanidinoethyl methyl phosphate <=> ADP + H+ + N'-Phosphoguanidinoethyl methyl phosphate  (cytosol)
   Genes: 1590_._344_._peg_._1290

150. ATP:D-ribose-5-phosphate 1-phosphotransferase, EC 2.7.1.18
   ATP + H+ + ribose-5-phosphate <=> ADP + Ribose 1,5-bisphosphate  (cytosol)
   Genes: 1590_._344_._peg_._2161

151. isohexadecanoyl-phosphatidate cytidylyltransferase, EC 2.7.7.41
   CTP + 1,2-diisohexadecanoyl-sn-glycerol 3-phosphate <=> PPi + H+ + CDP-1,2-diisohexadecanoylglycerol  (cytosol)
   Genes: 1590_._344_._peg_._552

152. rxn03463, EC 2.4.99.8
   CMP-N-acetylneuraminate + GT1a <=> CMP + H+ + GQ1  (cytosol)
   Genes: 1590_._344_._peg_._953

153. Lactose galactohydrolase, EC 3.2.1.108, 3.2.1.23
   H2O + LACT <=> D-Glucose + Galactose  (cytosol)
   Genes: 1590_._344_._peg_._157 or 1590_._344_._peg_._165 or 1590_._344_._peg_._156 or 1590_._344_._peg_._165

154. Maltodextrin glucosidase (maltopentaose)
   H2O + Maltopentaose <=> D-Glucose + Maltotetraose  (cytosol)
   Genes: 1590_._344_._peg_._350 or 1590_._344_._peg_._364 or 1590_._344_._peg_._367

155. Maltodextrin glucosidase (maltohexaose)
   H2O + Maltohexaose <=> D-Glucose + Maltopentaose  (cytosol)
   Genes: 1590_._344_._peg_._350 or 1590_._344_._peg_._364 or 1590_._344_._peg_._367

156. Maltodextrin glucosidase (maltotetraose)
   H2O + Maltotetraose <=> D-Glucose + Amylotriose  (cytosol)
   Genes: 1590_._344_._peg_._350 or 1590_._344_._peg_._364 or 1590_._344_._peg_._367

157. D-glucose aldose-ketose-isomerase, EC 5.3.1.5
   D-Glucose <=> D-Fructose  (cytosol)
   Genes: 1590_._344_._peg_._2368

158. ATP:D-fructose 6-phosphotransferase, EC 2.7.1.1, 2.7.1.4
   ATP + D-Fructose <=> ADP + H+ + D-fructose-6-phosphate  (cytosol)
   Genes: 1590_._344_._peg_._360

159. ITP:D-fructose-6-phosphate 1-phosphotransferase, EC 2.7.1.11
   ITP + D-fructose-6-phosphate <=> H+ + IDP + D-fructose-1,6-bisphosphate  (cytosol)
   Genes: 1590_._344_._peg_._2106 or 1590_._344_._peg_._2381

160. UTP:D-fructose-6-phosphate 1-phosphotransferase, EC 2.7.1.11
   UTP + D-fructose-6-phosphate <=> UDP + H+ + D-fructose-1,6-bisphosphate  (cytosol)
   Genes: 1590_._344_._peg_._2106 or 1590_._344_._peg_._2381

161. ADP:D-fructose-6-phosphate 1-phosphotransferase, EC 2.7.1.146
   ADP + D-fructose-6-phosphate <=> AMP + 2 H+ + D-fructose-1,6-bisphosphate  (cytosol)
   Genes: 1590_._344_._peg_._2530 or 1590_._344_._peg_._76

162. CTP:D-fructose-6-phosphate 1-phosphotransferase, EC 2.7.1.11
   CTP + D-fructose-6-phosphate <=> H+ + CDP + D-fructose-1,6-bisphosphate  (cytosol)
   Genes: 1590_._344_._peg_._2106 or 1590_._344_._peg_._2381

163. D-Mannitol-1-phosphate:NAD+ 5-oxidoreductase, EC 1.1.1.17
   NAD + D-mannitol-1-phosphate <=> NADH + H+ + D-fructose-6-phosphate  (cytosol)
   Genes: 1590_._344_._peg_._402 or 1590_._344_._peg_._402

164. D-mannose-6-phosphate aldose-ketose-isomerase, EC 5.3.1.8
   D-mannose-6-phosphate <=> D-fructose-6-phosphate  (cytosol)
   Genes: 1590_._344_._peg_._2164

165. D-glucose-6-phosphate aldose-ketose-isomerase, EC 5.3.1.9
   D-glucose-6-phosphate <=> D-fructose-6-phosphate  (cytosol)
   Genes: 1590_._344_._peg_._2368

166. Maltodextrin glucosidase (maltoheptaose)
   H2O + Maltoheptaose <=> D-Glucose + Maltohexaose  (cytosol)
   Genes: 1590_._344_._peg_._350 or 1590_._344_._peg_._364 or 1590_._344_._peg_._367

167. Gal-beta1->3GalNAc-beta1->4Gal-beta1->4Glc-beta1->1'Cer galactohydrolase, EC 3.2.1.23
   H2O + GA1 <=> Galactose + GA2  (cytosol)
   Genes: 1590_._344_._peg_._165

168. ATP:nucleoside-phosphate phosphotransferase, EC 2.7.4.4
   ATP + Nucleoside phosphate <=> ADP + NDP  (cytosol)
   Genes: 1590_._344_._peg_._962

169. L-Serine hydro-lyase (adding homocysteine), EC 4.2.1.22
   L-Serine + Homocysteine <=> H2O + Cystathionine  (cytosol)
   Genes: 1590_._344_._peg_._413 or 1590_._344_._peg_._413

170. CDP-diacylglycerol synthetase (n-C14:1), EC 2.7.7.41
   CTP + 1,2-ditetradec-7-enoyl-sn-glycerol 3-phosphate <=> PPi + H+ + CDP-1,2-ditetradec-7-enoylglycerol  (cytosol)
   Genes: 1590_._344_._peg_._552

171. NADH dehydrogenase (menaquinone-8 & 0 protons), EC 1.6.5.3
   NADH + H+ + Menaquinone 8 => NAD + Menaquinol 8  (cytosol)
   Genes: 1590_._344_._peg_._463

172. galactosyltransferase I (LPS core synthesis)
   UDP-glucose + glucosyl-inner core oligosaccharide lipid A <=> UDP + galactosyl-glucosyl-inner core oligosaccharide lipid A  (cytosol)
   Genes: 1590_._344_._peg_._2033

173. quinone reductase, EC 1.6.5.2, 1.6.5.3
   NADH + H+ + 2-Demethylmenaquinone 8 <=> NAD + 2-Demethylmenaquinol 8  (cytosol)
   Genes: 1590_._344_._peg_._463

174. rxn03185, EC 2.4.99.8
   CMP-N-acetylneuraminate + GD1a <=> CMP + H+ + GT1b  (cytosol)
   Genes: 1590_._344_._peg_._953

175. rxn02687, EC 1.1.1.379, 1.2.1.-
   NAD + (R)-Mandelate <=> NADH + H+ + Benzoylformate  (cytosol)
   Genes: 1590_._344_._peg_._2678

176. ATP:sedoheptulose 1-phosphotransferase, EC 2.7.1.3
   ATP + Volemulose <=> ADP + Sedoheptulose 1-phosphate  (cytosol)
   Genes: 1590_._344_._peg_._1347

177. reduced-riboflavin:NAD+ oxidoreductase, EC 1.5.1.30, 1.5.1.41
   NADH + 2 H+ + Riboflavin <=> NAD + Reduced riboflavin  (cytosol)
   Genes: 1590_._344_._peg_._950

178. 2-Acetolactate carboxy-lyase, EC 4.1.1.5
   H+ + ALCTT => CO2 + ACTN  (cytosol)
   Genes: 1590_._344_._peg_._571

179. NAD kinase (dTTP), EC 2.7.1.23
   NAD + TTP <=> NADP + H+ + dTDP  (cytosol)
   Genes: 1590_._344_._peg_._1270

180. methionyl aminopeptidase
   H2O + gly-pro-L => Glycine + L-Proline  (cytosol)
   Genes: 1590_._344_._peg_._414 or 1590_._344_._peg_._946

181. isotetradecanoyl-phosphatidate cytidylyltransferase, EC 2.7.7.41
   CTP + 1,2-diisotetradecanoyl-sn-glycerol 3-phosphate <=> PPi + H+ + CDP-1,2-diisotetradecanoylglycerol  (cytosol)
   Genes: 1590_._344_._peg_._552

182. lactate oxidation, EC 1.1.2.3
   L-Lactate + Ubiquinone-8 => Pyruvate + Ubiquinol-8  (cytosol)
   Genes: 1590_._344_._peg_._1542 or 1590_._344_._peg_._2072 or 1590_._344_._peg_._2134 or 1590_._344_._peg_._2747 or 1590_._344_._peg_._505

183. 2-Acetolactate pyruvate-lyase (carboxylating), EC 2.2.1.6
   TPP + ALCTT <=> Pyruvate + 2-Hydroxyethyl-ThPP  (cytosol)
   Genes: 1590_._344_._peg_._2377

184. Biuret amidohydrolase, EC 3.5.1.84
   H2O + H+ + Biuret <=> CO2 + NH3 + Urea  (cytosol)
   Genes: 1590_._344_._peg_._1216 or 1590_._344_._peg_._2781

185. D-ribose aldose-ketose-isomerase, EC 5.3.1.20
   D-Ribose <=> D-Ribulose  (cytosol)
   Genes: 1590_._344_._peg_._1000

186. 14-methyl-trans-pentadec-2-enoyl-ACP:NAD+ oxidoreductase (A-specific), EC 1.3.1.0
   NADH + H+ + 14-methyl-trans-pentadec-2-enoyl-ACP => NAD + 14-methyl-pentadecanoyl-ACP  (cytosol)
   Genes: 1590_._344_._peg_._1021

187. Undecaprenyl-diphospho-N-acetylmuramoyl-(N-acetylglucosamine)-, EC 6.3.1.2
   ATP + NH3 + Undecaprenyl-diphospho-N-acetylmuramoyl-(N-acetylglucosamine)-L-alanyl-D-glutamyl-L-lysyl-D-alanyl-D-alanine => ADP + Phosphate + H+ + Undecaprenyl-diphospho-N-acetylmuramoyl-(N-acetylglucosamine)-L-alanyl-D-glutaminyl-L-lysyl-D-alanyl-D-alanine  (cytosol)
   Genes: 1590_._344_._peg_._931

188. 10-methyl-trans-undec-2-enoyl-ACP:NAD+ oxidoreductase (A-specific), EC 1.3.1.0
   NADH + H+ + 10-methyl-trans-undec-2-enoyl-ACP => NAD + 10-methyl-undecanoyl-ACP  (cytosol)
   Genes: 1590_._344_._peg_._1021

189. 10-methyl-undecanoyl-ACP:malonyl-[acyl-carrier-protein] C-acyltransferase (decarboxylating), EC 2.3.1.0
   Malonyl-acyl-carrierprotein- + 10-methyl-undecanoyl-ACP => CO2 + ACP + 12-methyl-3-oxo-tridecanoyl-ACP  (cytosol)
   Genes: (1590_._344_._peg_._1011 or 1590_._344_._peg_._2253) and 1590_._344_._peg_._1015

190. 6-methyl-trans-hept-2-enoyl-ACP:NAD+ oxidoreductase (A-specific), EC 1.3.1.0
   NADH + H+ + 6-methyl-trans-hept-2-enoyl-ACP => NAD + 6-methyl-heptanoyl-ACP  (cytosol)
   Genes: 1590_._344_._peg_._1021

191. 6-methyl-heptanoyl-ACP:malonyl-[acyl-carrier-protein] C-acyltransferase (decarboxylating), EC 2.3.1.0
   Malonyl-acyl-carrierprotein- + 6-methyl-heptanoyl-ACP => CO2 + ACP + 8-methyl-3-oxo-nonanoyl-ACP  (cytosol)
   Genes: (1590_._344_._peg_._1011 or 1590_._344_._peg_._2253) and 1590_._344_._peg_._1015

192. guanylate kinase (GMP:dATP)
   H+ + dATP + GMP <=> GDP + dADP  (cytosol)
   Genes: 1590_._344_._peg_._962

193. rxn03282, EC 1.1.1.1
   NAD + 5beta-Cholestane-3alpha,7alpha,26-triol <=> NADH + H+ + 3alpha,7alpha-Dihydroxy-5beta-cholestan-26-al  (cytosol)
   Genes: 1590_._344_._peg_._1008 or 1590_._344_._peg_._1068 or 1590_._344_._peg_._1928 or 1590_._344_._peg_._480 or 1590_._344_._peg_._74

194. Isomaltose 6-alpha-D-glucanohydrolase, EC 3.2.1.10
   H2O + Brachiose => 2 D-Glucose  (cytosol)
   Genes: 1590_._344_._peg_._350 or 1590_._344_._peg_._364 or 1590_._344_._peg_._367

195. RNA transcription
   => RNA transcription  (cytosol)
   Genes: 1590_._344_._peg_._1572 and 1590_._344_._peg_._22 and 1590_._344_._peg_._23 and 1590_._344_._peg_._2387 and 1590_._344_._peg_._2388 and 1590_._344_._peg_._55 and 1590_._344_._peg_._557 and 1590_._344_._peg_._613 and 1590_._344_._peg_._979

196. farnesyl-diphosphate:farnesyl-diphosphate farnesyltransferase (4,4'-diapophytoene forming), EC 2.5.1.96
   2 PPi + 2 H+ + Dehydrosqualene => 2 Farnesyldiphosphate  (cytosol)
   Genes: 1590_._344_._peg_._2858

197. N-Methylhexanamide amidohydrolase, EC 3.5.1.39
   H2O + N-Methylhexanamide <=> Methanamine + Hexanoate  (cytosol)
   Genes: 1590_._344_._peg_._2798

198. CDP-diacylglycerol synthetase (n-C12:0), EC 2.7.7.41
   CTP + 1,2-didodecanoyl-sn-glycerol 3-phosphate <=> PPi + H+ + CDP-1,2-didodecanoylglycerol  (cytosol)
   Genes: 1590_._344_._peg_._552

199. alpha-D-Hexose 1-phosphate 1,6-phosphomutase, EC 5.4.2.2
   alpha-D-Hexose 1-phosphate <=> alpha-D-Hexose 6-phosphate  (cytosol)
   Genes: 1590_._344_._peg_._1 or 1590_._344_._peg_._28 or 1590_._344_._peg_._2976

200. Acetyl-CoA:maltose O-acetyltransferase, EC 2.3.1.79
   Acetyl-CoA + Maltose => CoA + Acetyl-maltose  (cytosol)
   Genes: 1590_._344_._peg_._750

201. aminopeptidase, EC 3.4.13.18
   H2O + Ala-Leu => L-Alanine + L-Leucine  (cytosol)
   Genes: 1590_._344_._peg_._414 or 1590_._344_._peg_._946

202. isotetradecanoyl-lipoteichoic acid synthesis (n=24), linked, unsubstituted, EC 2.7.8.12
   24 CDPglycerol + Diglucosyl-1,2 diisotetradecanoylglycerol <=> 24 CMP + 24 H+ + Isotetradecanoyllipoteichoic acid (n=24), linked, unsubstituted  (cytosol)
   Genes: 1590_._344_._peg_._425

203. isotetradecanoyl-lipoteichoic acid synthesis (n=24), unlinked, D-alanine substituted
   24 ATP + 24 D-Alanine + Isotetradecanoyllipoteichoic acid (n=24), linked, unsubstituted => 24 PPi + 24 AMP + 48 H+ + Isotetradecanoyllipoteichoic acid (n=24), linked, D-alanine substituted  (cytosol)
   Genes: 1590_._344_._peg_._581

204. isotetradecanoyl-lipoteichoic acid synthesis (n=24), linked, glucose substituted, EC 2.4.1.52
   24 UDP-glucose + Isotetradecanoyllipoteichoic acid (n=24), linked, unsubstituted <=> 24 UDP + Isotetradecanoyllipoteichoic acid (n=24), linked, glucose substituted  (cytosol)
   Genes: 1590_._344_._peg_._2121 or 1590_._344_._peg_._2122 or 1590_._344_._peg_._2123 or 1590_._344_._peg_._2704 or 1590_._344_._peg_._2943

205. Secondary_alcohol:NAD+ oxidoreductase, EC 1.1.1.1
   NAD + Secondary alcohol <=> NADH + H+ + Ketone  (cytosol)
   Genes: 1590_._344_._peg_._1008 or 1590_._344_._peg_._1068 or 1590_._344_._peg_._1928 or 1590_._344_._peg_._480 or 1590_._344_._peg_._74

206. Protein biosynthesis
   => Protein biosynthesis  (cytosol)
   Genes: (1590_._344_._peg_._1381 or 1590_._344_._peg_._1830) and (1590_._344_._peg_._1583 or 1590_._344_._peg_._2408) and (1590_._344_._peg_._1678 or 1590_._344_._peg_._2817) and (1590_._344_._peg_._1713 or 1590_._344_._peg_._2382) and (1590_._344_._peg_._2217 or 1590_._344_._peg_._920) and 1590_._344_._peg_._1192 and 1590_._344_._peg_._1193 and 1590_._344_._peg_._1240 and 1590_._344_._peg_._1264 and 1590_._344_._peg_._1503 and 1590_._344_._peg_._1504 and 1590_._344_._peg_._1505 and 1590_._344_._peg_._1558 and 1590_._344_._peg_._1559 and 1590_._344_._peg_._1571 and 1590_._344_._peg_._1573 and 1590_._344_._peg_._1574 and 1590_._344_._peg_._1578 and 1590_._344_._peg_._1579 and 1590_._344_._peg_._1580 and 1590_._344_._peg_._1581 and 1590_._344_._peg_._1582 and 1590_._344_._peg_._1597 and 1590_._344_._peg_._1598 and 1590_._344_._peg_._1600 and 1590_._344_._peg_._1704 and 1590_._344_._peg_._1735 and 1590_._344_._peg_._1754 and 1590_._344_._peg_._1873 and 1590_._344_._peg_._2117 and 1590_._344_._peg_._2211 and 1590_._344_._peg_._2212 and 1590_._344_._peg_._2223 and 1590_._344_._peg_._2224 and 1590_._344_._peg_._2390 and 1590_._344_._peg_._2391 and 1590_._344_._peg_._2394 and 1590_._344_._peg_._2395 and 1590_._344_._peg_._2396 and 1590_._344_._peg_._2397 and 1590_._344_._peg_._2398 and 1590_._344_._peg_._2399 and 1590_._344_._peg_._2400 and 1590_._344_._peg_._2401 and 1590_._344_._peg_._2402 and 1590_._344_._peg_._2403 and 1590_._344_._peg_._2404 and 1590_._344_._peg_._2405 and 1590_._344_._peg_._2406 and 1590_._344_._peg_._2407 and 1590_._344_._peg_._2506 and 1590_._344_._peg_._2629 and 1590_._344_._peg_._2636 and 1590_._344_._peg_._2735 and 1590_._344_._peg_._2740 and 1590_._344_._peg_._43 and 1590_._344_._peg_._45 and 1590_._344_._peg_._47 and 1590_._344_._peg_._547 and 1590_._344_._peg_._594 and 1590_._344_._peg_._595 and 1590_._344_._peg_._602 and 1590_._344_._peg_._610 and 1590_._344_._peg_._611 and 1590_._344_._peg_._909 and 1590_._344_._peg_._910 and 1590_._344_._peg_._943 and 1590_._344_._peg_._945 and 1590_._344_._peg_._966 and 1590_._344_._peg_._973 and 1590_._344_._peg_._984 and 1590_._344_._peg_._988

207. CDP-diacylglycerol synthetase (n-C16:1), EC 2.7.7.41
   CTP + 1,2-dihexadec-9-enoyl-sn-glycerol 3-phosphate <=> PPi + H+ + CDP-1,2-dihexadec-9-enoylglycerol  (cytosol)
   Genes: 1590_._344_._peg_._552

208. anteisopentadecanoyl-phosphatidate cytidylyltransferase, EC 2.7.7.41
   CTP + 1,2-dianteisopentadecanoyl-sn-glycerol 3-phosphate <=> PPi + H+ + CDP-1,2-dianteisopentadecanoylglycerol  (cytosol)
   Genes: 1590_._344_._peg_._552

209. Maltodextrin glucosidase (dextrin)
   5 H2O + Dextrin => 6 D-Glucose  (cytosol)
   Genes: 1590_._344_._peg_._350 or 1590_._344_._peg_._364 or 1590_._344_._peg_._367

210. UDPglucosamine 4-epimerase, EC 5.1.3.16
   UDP-glucosamine <=> UDP-galactosamine  (cytosol)
   Genes: 1590_._344_._peg_._1174 or 1590_._344_._peg_._159 or 1590_._344_._peg_._2188

211. Arbutin 6-phosphate glucohydrolase, EC 3.2.1.86
   H2O + Arbutin-6P <=> D-glucose-6-phosphate + Quinol  (cytosol)
   Genes: 1590_._344_._peg_._1041 or 1590_._344_._peg_._1134 or 1590_._344_._peg_._119 or 1590_._344_._peg_._120 or 1590_._344_._peg_._123 or 1590_._344_._peg_._1343 or 1590_._344_._peg_._1669 or 1590_._344_._peg_._1748 or 1590_._344_._peg_._733 or 1590_._344_._peg_._734

212. trehalose 6-phosphate:phosphate b-D-glucosyltransferase, EC 2.4.1.216
   Phosphate + Trehalose 6-phosphate <=> D-glucose-6-phosphate + beta-D-Glucose 1-phosphate  (cytosol)
   Genes: 1590_._344_._peg_._27

213. 6-phospho-beta-glucosidase
   H2O + Salicin-6P => D-glucose-6-phosphate + Saligenin  (cytosol)
   Genes: 1590_._344_._peg_._1041 or 1590_._344_._peg_._1134 or 1590_._344_._peg_._119 or 1590_._344_._peg_._120 or 1590_._344_._peg_._123 or 1590_._344_._peg_._1343 or 1590_._344_._peg_._1669 or 1590_._344_._peg_._1748 or 1590_._344_._peg_._733 or 1590_._344_._peg_._734

214. citrate oxaloacetate-lyase (forming acetate from the pro-S carboxymethyl group of citrate), EC 4.1.3.6
   Citrate <=> Acetate + Oxaloacetate  (cytosol)
   Genes: 1590_._344_._peg_._1536 or 1590_._344_._peg_._1535 or 1590_._344_._peg_._1537

215. ATP:erythritol 4-phosphotransferase, EC 2.7.1.27
   ATP + Phycite <=> ADP + D-Erythritol 4-phosphate  (cytosol)
   Genes: 1590_._344_._peg_._1283 or 1590_._344_._peg_._2870

216. 3-Oxooctodecanoyl-ACP:malonyl-[acyl-carrier-protein] C-acyltransferase (decarboxylating), EC 2.3.1.0
   hexadecanoyl-acp + Malonyl-acyl-carrierprotein- => CO2 + ACP + 3-Oxooctodecanoyl-ACP  (cytosol)
   Genes: (1590_._344_._peg_._1011 or 1590_._344_._peg_._2253) and 1590_._344_._peg_._1015

217. rxn04132
   H2O + 5-Hydroxyisourate => CO2 + H+ + (R)-Allantoin  (cytosol)

218. L-Lactate dehydrogenase (menaquinone), EC 1.1.2.3
   L-Lactate + Menaquinone 8 => Pyruvate + Menaquinol 8  (cytosol)
   Genes: 1590_._344_._peg_._1542 or 1590_._344_._peg_._2072 or 1590_._344_._peg_._2134 or 1590_._344_._peg_._2747 or 1590_._344_._peg_._505

219. Se-Adenosylselenohomocysteine hydrolase, EC 3.3.1.1
   H2O + Se-Adenosylselenohomocysteine <=> Adenosine + Selenohomocysteine  (cytosol)
   Genes: 1590_._344_._peg_._1003

220. L-Serine hydro-lyase (adding homocysteine), EC 4.2.1.22
   L-Serine + Selenohomocysteine <=> H2O + Selenocystathionine  (cytosol)
   Genes: 1590_._344_._peg_._413

221. anteisopentadecanoyl-lipoteichoic acid synthesis (n=24), linked, unsubstituted, EC 2.7.8.12
   24 CDPglycerol + Diglucosyl-1,2 dianteisopentadecanoylglycerol <=> 24 CMP + 24 H+ + Anteisopentadecanoyllipoteichoic acid (n=24), linked, unsubstituted  (cytosol)
   Genes: 1590_._344_._peg_._425

222. anteisopentadecanoyl-lipoteichoic acid synthesis (n=24), linked, glucose substituted, EC 2.4.1.52
   24 UDP-glucose + Anteisopentadecanoyllipoteichoic acid (n=24), linked, unsubstituted <=> 24 UDP + Anteisopentadecanoyllipoteichoic acid (n=24), linked, glucose substituted  (cytosol)
   Genes: 1590_._344_._peg_._2121 or 1590_._344_._peg_._2122 or 1590_._344_._peg_._2123 or 1590_._344_._peg_._2704 or 1590_._344_._peg_._2943

223. anteisopentadecanoyl-lipoteichoic acid synthesis (n=24), unlinked, D-alanine substituted
   24 ATP + 24 D-Alanine + Anteisopentadecanoyllipoteichoic acid (n=24), linked, unsubstituted => 24 PPi + 24 AMP + 47 H+ + Anteisopentadecanoyllipoteichoic acid (n=24), linked, D-alanine substituted  (cytosol)
   Genes: 1590_._344_._peg_._581

224. ATP:protein-L-histidine N(pi)-phosphotransferase, EC 2.7.13.1
   ATP + Protein histidine <=> ADP + H+ + Protein N-pros-phosphohistidine  (cytosol)
   Genes: 1590_._344_._peg_._2837 or 1590_._344_._peg_._383 or 1590_._344_._peg_._460

225. CDP-diacylglycerol synthetase (n-C18:1), EC 2.7.7.41
   CTP + 1,2-dioctadec-11-enoyl-sn-glycerol 3-phosphate <=> PPi + H+ + CDP-1,2-dioctadec-11-enoylglycerol  (cytosol)
   Genes: 1590_._344_._peg_._552

226. rxn06750, EC 2.4.99.8
   CMP-N-acetylneuraminate + GM2 <=> CMP + H+ + GD2  (cytosol)
   Genes: 1590_._344_._peg_._953

227. CDP-diacylglycerol synthetase (n-C16:0), EC 2.7.7.41
   CTP + 1,2-dihexadecanoyl-sn-glycerol 3-phosphate <=> PPi + H+ + CDP-1,2-dihexadecanoylglycerol  (cytosol)
   Genes: 1590_._344_._peg_._552

228. PPTT, EC 2.5.1.-, 2.5.1.33
   Isopentenyldiphosphate + pendp => PPi + H+ + all-trans-Hexaprenyl diphosphate  (cytosol)
   Genes: (1590_._344_._peg_._1517 or 1590_._344_._peg_._1570) or 1590_._344_._peg_._1569

229. trans-hexaprenyltranstransferase, EC 2.5.1.-, 2.5.1.30
   Isopentenyldiphosphate + all-trans-Hexaprenyl diphosphate => PPi + H+ + all-trans-Heptaprenyl diphosphate  (cytosol)
   Genes: (1590_._344_._peg_._1517 or 1590_._344_._peg_._1570) and 1590_._344_._peg_._1569

230. rxn12008, EC 2.5.1.-
   Isopentenyldiphosphate + all-trans-Heptaprenyl diphosphate => PPi + H+ + Farnesylfarnesylgeraniol  (cytosol)

231. 4-methyl-trans-pent-2-enoyl-ACP:NAD+ oxidoreductase (A-specific), EC 1.3.1.0
   NADH + H+ + 4-methyl-trans-pent-2-enoyl-ACP => NAD + 4-methyl-pentanoyl-ACP  (cytosol)
   Genes: 1590_._344_._peg_._1021

232. 4-methyl-pentanoyl-ACP:malonyl-[acyl-carrier-protein] C-acyltransferase (decarboxylating), EC 2.3.1.0
   Malonyl-acyl-carrierprotein- + 4-methyl-pentanoyl-ACP => CO2 + ACP + 6-methyl-3-oxo-heptanoyl-ACP  (cytosol)
   Genes: (1590_._344_._peg_._1011 or 1590_._344_._peg_._2253) and 1590_._344_._peg_._1015

233. 12-methyl-trans-tridec-2-enoyl-ACP:NAD+ oxidoreductase (A-specific), EC 1.3.1.0
   NADH + H+ + 12-methyl-trans-tridec-2-enoyl-ACP => NAD + 12-methyl-tridecanoyl-ACP  (cytosol)
   Genes: 1590_._344_._peg_._1021

234. 12-methyl-tridecanoyl-ACP:malonyl-[acyl-carrier-protein] C-acyltransferase (decarboxylating), EC 2.3.1.0
   Malonyl-acyl-carrierprotein- + 12-methyl-tridecanoyl-ACP => CO2 + ACP + 14-methyl-3-oxo-pentadecanoyl-ACP  (cytosol)
   Genes: (1590_._344_._peg_._1011 or 1590_._344_._peg_._2253) and 1590_._344_._peg_._1015

235. [Protein]-L-serine epimerase, EC 5.1.1.16
   Protein serine <=> [Protein]-D-serine  (cytosol)
   Genes: 1590_._344_._peg_._2514

236. ADP:D-ribose-5-phosphate adenylyltransferase, EC 2.7.7.35
   ADP + ribose-5-phosphate <=> Phosphate + ADPribose  (cytosol)
   Genes: 1590_._344_._peg_._422

237. isopentadecanoyl-lipoteichoic acid synthesis (n=24), linked, unsubstituted, EC 2.7.8.12
   24 CDPglycerol + Diglucosyl-1,2 diisopentadecanoylglycerol <=> 24 CMP + 24 H+ + Isopentadecanoyllipoteichoic acid (n=24), linked, unsubstituted  (cytosol)
   Genes: 1590_._344_._peg_._425

238. isopentadecanoyl-lipoteichoic acid synthesis (n=24), linked, glucose substituted, EC 2.4.1.52
   24 UDP-glucose + Isopentadecanoyllipoteichoic acid (n=24), linked, unsubstituted <=> 24 UDP + Isopentadecanoyllipoteichoic acid (n=24), linked, glucose substituted  (cytosol)
   Genes: 1590_._344_._peg_._2121 or 1590_._344_._peg_._2122 or 1590_._344_._peg_._2123 or 1590_._344_._peg_._2704 or 1590_._344_._peg_._2943

239. isopentadecanoyl-lipoteichoic acid synthesis (n=24), unlinked, D-alanine substituted
   24 ATP + 24 D-Alanine + Isopentadecanoyllipoteichoic acid (n=24), linked, unsubstituted => 24 PPi + 24 AMP + 48 H+ + Isopentadecanoyllipoteichoic acid (n=24), linked, D-alanine substituted  (cytosol)
   Genes: 1590_._344_._peg_._581

240. CMP-N-acetylneuraminate:alpha-N-acetylneuraminyl-2,3-beta-D-galactoside alpha-2,8-N-acetylneuraminyltransferase, EC 2.4.99.8
   CMP-N-acetylneuraminate + alpha-N-Acetylneuraminyl-2,3-beta-D-galactosyl-R <=> CMP + H+ + alpha-N-Acetylneuraminyl-2,8-alpha-N-acetylneuraminyl-2,3-beta-D- galactosyl-R  (cytosol)
   Genes: 1590_._344_._peg_._953

241. Lysolecithin 2,3-acylmutase, EC 5.4.1.1
   3-Lysolecithin <=> 2-Lysolecithin  (cytosol)
   Genes: 1590_._344_._peg_._1393

242. ADP:alpha-D-aldose-1-phosphate adenylyltransferase, EC 2.7.7.36
   ADP + beta-L-Aldose 1-phosphate <=> Phosphate + H+ + ADP-aldose  (cytosol)
   Genes: 1590_._344_._peg_._2826

243. isopentadecanoyl-phosphatidate cytidylyltransferase, EC 2.7.7.41
   CTP + 1,2-diisopentadecanoyl-sn-glycerol 3-phosphate <=> PPi + H+ + CDP-1,2-diisopentadecanoylglycerol  (cytosol)
   Genes: 1590_._344_._peg_._552

244. Dihydrolipoamide:NAD+ oxidoreductase, EC 1.8.1.4
   NAD + Dihydrolipoamide <=> NADH + H+ + Lipoamide  (cytosol)
   Genes: 1590_._344_._peg_._1212

245. 6-phospho-beta-D-glucosyl-(1->4)-D-glucose 6-phosphoglucohydrolase, EC 3.2.1.86
   H2O + cellobiose 6-phoshate => D-Glucose + D-glucose-6-phosphate  (cytosol)
   Genes: (1590_._344_._peg_._1041 or 1590_._344_._peg_._1134 or 1590_._344_._peg_._119 or 1590_._344_._peg_._120 or 1590_._344_._peg_._123 or 1590_._344_._peg_._1343 or 1590_._344_._peg_._1669 or 1590_._344_._peg_._1748 or 1590_._344_._peg_._733 or 1590_._344_._peg_._734) or (1590_._344_._peg_._1041 or 1590_._344_._peg_._1134 or 1590_._344_._peg_._119 or 1590_._344_._peg_._120 or 1590_._344_._peg_._123 or 1590_._344_._peg_._1343 or 1590_._344_._peg_._1669 or 1590_._344_._peg_._1748 or 1590_._344_._peg_._733 or 1590_._344_._peg_._734)

246. 8-methyl-trans-non-2-enoyl-ACP:NAD+ oxidoreductase (A-specific), EC 1.3.1.0
   NADH + H+ + 8-methyl-trans-non-2-enoyl-ACP => NAD + 8-methyl-nonanoyl-ACP  (cytosol)
   Genes: 1590_._344_._peg_._1021

247. 8-methyl-nonanoyl-ACP:malonyl-[acyl-carrier-protein] C-acyltransferase (decarboxylating), EC 2.3.1.0
   Malonyl-acyl-carrierprotein- + 8-methyl-nonanoyl-ACP => CO2 + ACP + 10-methyl-3-oxo-undecanoyl-ACP  (cytosol)
   Genes: (1590_._344_._peg_._1011 or 1590_._344_._peg_._2253) and 1590_._344_._peg_._1015

248. myristoyl-lipoteichoic acid synthesis (n=24), linked, unsubstituted, EC 2.7.8.12
   24 CDPglycerol + Diglucosyl-1,2 dimyristoylglycerol <=> 24 CMP + 24 H+ + Myristoyllipoteichoic acid (n=24), linked, unsubstituted  (cytosol)
   Genes: 1590_._344_._peg_._425

249. myristoyl-lipoteichoic acid synthesis (n=24), unlinked, D-alanine substituted
   24 ATP + 24 D-Alanine + Myristoyllipoteichoic acid (n=24), linked, unsubstituted => 24 PPi + 24 AMP + 50 H+ + Myristoyllipoteichoic acid (n=24), linked, D-alanine substituted  (cytosol)
   Genes: 1590_._344_._peg_._581

250. myristoyl-lipoteichoic acid synthesis (n=24), linked, glucose substituted, EC 2.4.1.52
   24 UDP-glucose + Myristoyllipoteichoic acid (n=24), linked, unsubstituted <=> 24 UDP + Myristoyllipoteichoic acid (n=24), linked, glucose substituted  (cytosol)
   Genes: 1590_._344_._peg_._2121 or 1590_._344_._peg_._2122 or 1590_._344_._peg_._2123 or 1590_._344_._peg_._2704 or 1590_._344_._peg_._2943

251. Undecaprenyl-diphospho-N-acetylmuramoyl-(N-acetylglucosamine)-, EC 6.3.1.2
   ATP + NH3 + Undecaprenyl-diphospho-N-acetylmuramoyl--N-acetylglucosamine-L-ala-D-glu-meso-2-6-diaminopimeloyl-D-ala-D-ala => ADP + Phosphate + H+ + Undecaprenyl-diphospho-N-acetylmuramoyl-(N-acetylglucosamine)-L-alanyl-D-glutaminyl-meso-2,6-diaminopimeloyl-D-alanyl-D-alanine  (cytosol)
   Genes: 1590_._344_._peg_._931

252. CDP-glycerol:poly(glycerophosphate) glycerophosphotransferase, EC 2.7.8.12
   45 CDPglycerol + N-Acetyl-beta-D-mannosaminyl-1,4-N-acetyl-D- glucosaminyldiphosphoundecaprenol <=> 45 CMP + 45 H+ + Prenol-45n teichoic acid  (cytosol)
   Genes: 1590_._344_._peg_._425

253. Poly(glycerol-phosphate) alpha-glucosyltransferase, EC 2.4.1.52
   45 UDP-glucose + Prenol-45n teichoic acid <=> 45 UDP + Prenol-45n teichoic acid-glucose substituted  (cytosol)
   Genes: 1590_._344_._peg_._2121 or 1590_._344_._peg_._2122 or 1590_._344_._peg_._2123 or 1590_._344_._peg_._2704 or 1590_._344_._peg_._2943

254. D-alanine-poly(phosphoribitol) ligase, EC 6.1.1.13
   45 ATP + 45 D-Alanine + Prenol-45n teichoic acid => 45 PPi + 45 AMP + 90 H+ + Prenol-45n teichoic acid-alanine substituted  (cytosol)
   Genes: 1590_._344_._peg_._578 and 1590_._344_._peg_._579 and 1590_._344_._peg_._581

255. adenylate kinase (Inorganic triphosphate)
   AMP + Triphosphate <=> ADP + PPi  (cytosol)
   Genes: 1590_._344_._peg_._1576

256. rxn04133
   H2O + 5-Hydroxyisourate => CO2 + H+ + Allantoin  (cytosol)

257. palmitoyl-lipoteichoic acid synthesis (n=24), linked, unsubstituted, EC 2.7.8.12
   24 CDPglycerol + Diglucosyl-1,2 dipalmitoylglycerol <=> 24 CMP + 24 H+ + Palmitoyllipoteichoic acid (n=24), linked, unsubstituted  (cytosol)
   Genes: 1590_._344_._peg_._425

258. palmitoyl-lipoteichoic acid synthesis (n=24), linked, glucose substituted, EC 2.4.1.52
   24 UDP-glucose + Palmitoyllipoteichoic acid (n=24), linked, unsubstituted <=> 24 UDP + Palmitoyllipoteichoic acid (n=24), linked, glucose substituted  (cytosol)
   Genes: 1590_._344_._peg_._2121 or 1590_._344_._peg_._2122 or 1590_._344_._peg_._2123 or 1590_._344_._peg_._2704 or 1590_._344_._peg_._2943

259. palmitoyl-lipoteichoic acid synthesis (n=24), unlinked, D-alanine substituted
   24 ATP + 24 D-Alanine + Palmitoyllipoteichoic acid (n=24), linked, unsubstituted => 24 PPi + 24 AMP + 48 H+ + Palmitoyllipoteichoic acid (n=24), linked, D-alanine substituted  (cytosol)
   Genes: 1590_._344_._peg_._581

260. Acetamide amidohydrolase, EC 3.5.1.4
   H2O + Acetamide => NH3 + Acetate  (cytosol)
   Genes: 1590_._344_._peg_._1755

261. hydrogen peroxide reductase (thioredoxin), EC 1.11.1.-
   H2O2 + trdrd => 2 H2O + trdox  (cytosol)
   Genes: Thioredoxin or Thioredoxin or Thioredoxin

262. trans-Octodec-2-enoyl-ACP:NAD+ oxidoreductase (A-specific), EC 1.3.1.0
   NADH + H+ + trans-Octodec-2-enoyl-ACP => NAD + Octodecanoyl-ACP  (cytosol)
   Genes: 1590_._344_._peg_._1021

263. rxn06759, EC 2.4.99.8
   CMP-N-acetylneuraminate + GM1 <=> CMP + H+ + GD1b  (cytosol)
   Genes: 1590_._344_._peg_._953

264. CDP-diacylglycerol synthetase (n-C14:0), EC 2.7.7.41
   CTP + 1,2-ditetradecanoyl-sn-glycerol 3-phosphate <=> PPi + H+ + CDP-1,2-ditetradecanoylglycerol  (cytosol)
   Genes: 1590_._344_._peg_._552

265. 2-dehydropantoate formaldehyde-lyase (3-methyl-2-oxobutanoate-forming), EC 2.1.2.11, 4.1.2.12
   2-Dehydropantoate <=> Formaldehyde + 3-Methyl-2-oxobutanoate  (cytosol)
   Genes: 1590_._344_._peg_._789

266. formaldehyde:NAD+ oxidoreductase (mycothiol-formylating), EC 1.2.1.-, 1.2.1.66
   NAD + Formaldehyde + Mycothiol <=> NADH + H+ + S-Formylmycothiol  (cytosol)
   Genes: 1590_._344_._peg_._2678

267. rxn11584, EC 3.1.8.1
   H2O + Aryl dialkyl phosphate <=> H+ + Phenol + Dialkyl phosphate  (cytosol)
   Genes: 1590_._344_._peg_._2186

268. 2-octaprenyl-6-methoxyphenol hydroxylase
   O2 + 2-Octaprenyl-6-methoxyphenol => H2O + 2-Octaprenyl-6-methoxy-1,4-benzoquinone  (cytosol)

269. Squalene epoxidase, endoplasmic reticular (NAD)
   H2O + NAD + Squalene 2,3-oxide => NADH + O2 + H+ + Supraene  (cytosol)

270. Lysophospholipase L2 (2-acylglycerophosphoethanolamine, n-C18:0), EC 3.1.1.5
   H+ + Glycerophosphoethanolamine + ocdca => H2O + 2-Acyl-sn-glycero-3-phosphoethanolamine (n-C18:0)  (cytosol)

271. Phospholipase A1 (phosphatidylethanolamine, n-C18:0) (periplasm), EC 3.1.1.32
   H+ + ocdca + 2-Acyl-sn-glycero-3-phosphoethanolamine (n-C18:0) => H2O + phosphatidylethanolamine dioctadecanoyl  (cytosol)

272. Lysophospholipase L2 (2-acylglycerophosphoglycerol, n-C18:0), EC 3.1.1.5
   H+ + ocdca + Glycerophosphoglycerol => H2O + 2-Acyl-sn-glycero-3-phosphoglycerol octadecanoyl  (cytosol)

273. Phospholipase A1 (phosphatidylglycerol, n-C18:0) (periplasm), EC 3.1.1.32
   H+ + ocdca + 2-Acyl-sn-glycero-3-phosphoglycerol octadecanoyl => H2O + Phosphatidylglycerol dioctadecanoyl  (cytosol)

274. stearoyl-cardiolipin synthase
   2 Phosphatidylglycerol dioctadecanoyl => Glycerol + Stearoylcardiolipin (B. subtilis)  (cytosol)

275. TECA4S
   H2O + 30 UDP-glucose + 30 UDP-N-acetyl-D-galactosamine => 30 UDP + 30 H+ + 30 UMP + tcam  (cytosol)

276. 2-octaprenylphenol hydroxylase
   O2 + 2 2-Octaprenylphenol => 2 2-Octaprenyl-6-hydroxyphenol  (cytosol)

277. Adenosine 3',5'-bisphosphate 3'-phosphohydrolase, EC 3.1.3.7
   H2O + Adenosine 3-5-bisphosphate => Phosphate + AMP  (cytosol)

278. Methyltransferase, EC 2.1.1.-
   S-Adenosyl-L-methionine + Tetrahydropteroyltri-L-glutamate => S-Adenosyl-homocysteine + H+ + 5-Methyltetrahydropteroyltri-L-glutamate  (cytosol)
   Genes: 1590_._344_._peg_._2828 or 1590_._344_._peg_._679

279. S-Adenosyl-L-methionine:unsaturated-phospholipid methyltransferase (methenylating), EC 2.1.1.16
   S-Adenosyl-L-methionine + Phospholipid olefinic fatty acid <=> S-Adenosyl-homocysteine + H+ + Phospholipid methylene fatty acid  (cytosol)
   Genes: 1590_._344_._peg_._196

280. S-adenosylmethione:2-demthylmenaquinone methyltransferase (menaquinone 7)
   S-Adenosyl-homocysteine + H+ + Menaquinone 7 => S-Adenosyl-L-methionine + 2dmmq7  (cytosol)

281. 1,4-dihydroxy-2-naphthoate octaprenyltransferase
   NADH + CO2 + PPi + H+ + 2dmmq7 => NAD + 1-4-Dihydroxy-2-naphthoate + all-trans-Heptaprenyl diphosphate  (cytosol)

282. ADP:alpha-D-aldose-1-phosphate adenylyltransferase, EC 2.7.7.36
   ADP + Glucose-1-phosphate <=> Phosphate + ADPglucose  (cytosol)
   Genes: 1590_._344_._peg_._2826

283. glycogen synthase (ADPGlc), EC 2.4.1.21
   ADPglucose + glycogen(n-1) <=> ADP + Glycogen  (cytosol)
   Genes: 1590_._344_._peg_._33

284. 1,4-alpha-glucan-branching enzyme
   Phosphate + Glycogen <=> Glucose-1-phosphate + glycogen(n-1)  (cytosol)
   Genes: 1590_._344_._peg_._32

285. biotin-carboxyl-carrier-protein:carbon-dioxide ligase (ADP-forming), EC 6.3.4.14
   ATP + H2CO3 + Holo-[carboxylase] <=> ADP + Phosphate + H+ + Carboxybiotin-carboxyl-carrier protein  (cytosol)
   Genes: (1590_._344_._peg_._1018 or 1590_._344_._peg_._2255) and 1590_._344_._peg_._490

286. Acetyl-CoA:carbon-dioxide ligase (ADP-forming), EC 6.4.1.2
   Acetyl-CoA + Carboxybiotin-carboxyl-carrier protein => Malonyl-CoA + Holo-[carboxylase]  (cytosol)
   Genes: (1590_._344_._peg_._1019 or 1590_._344_._peg_._2256) and 1590_._344_._peg_._1020